Cardiolipin Biosynthesis CL(i-14:0/a-15:0/i-14:0/i-17:0) (SMP0061310, PW062261)

Organism: Homo sapiens
Category: Disease

Description:
Cardiolipin (CL) is an important component of the inner mitochondrial membrane where it constitutes about 20% of the total lipid composition. It is essential for the optimal function of numerous enzymes that are involved in mitochondrial energy metabolism. (Wikipedia) Cardiolipin biosynthesis occurs mainly in the mitochondria, but there also exists an alternative synthesis route for CDP-diacylglycerol that takes place in the endoplasmic reticulum. This second route may supplement this pathway. All membrane-localized enzymes are coloured dark green in the image. First, dihydroxyacetone phosphate (or glycerone phosphate) from glycolysis is used by the cytosolic enzyme glycerol-3-phosphate dehydrogenase [NAD(+)] to synthesize sn-glycerol 3-phosphate. Second, the mitochondrial outer membrane enzyme glycerol-3-phosphate acyltransferase esterifies an acyl-group to the sn-1 position of sn-glycerol 3-phosphate to form 1-acyl-sn-glycerol 3-phosphate (lysophosphatidic acid or LPA). Third, the enzyme 1-acyl-sn-glycerol-3-phosphate acyltransferase converts LPA into phosphatidic acid (PA or 1,2-diacyl-sn-glycerol 3-phosphate) by esterifying an acyl-group to the sn-2 position of the glycerol backbone. PA is then transferred to the inner mitochondrial membrane to continue cardiolipin synthesis. Fourth, magnesium-dependent phosphatidate cytidylyltransferase catalyzes the conversion of PA into CDP-diacylglycerol. Fifth, CDP-diacylglycerol--glycerol-3-phosphate 3-phosphatidyltransferase synthesizes phosphatidylglycerophosphate (PGP). Sixth, phosphatidylglycerophosphatase and protein-tyrosine phosphatase dephosphorylates PGP to form phosphatidylglycerol (PG). Last, cardiolipin synthase catalyzes the synthesis of cardiolipin by transferring a phosphatidyl group from a second CDP-diacylglycerol to PG. It requires a divalent metal cation cofactor. Newly synthesized cardiolipins undergo remodeling, a process carried out by the enzyme tafazzin. A mutated tafazzin gene disrupts this post-synthetic remodeling and causes Barth syndrome (BTHS), an X-linked human disease (PMID: 16973164). BTHS patients seem to lack acyl specificity and consequently, many potential cardiolipin species can exist (PMID: 16226238).

Reactions and transport:
1. NADH + Dihydroxyacetone phosphate + Hydrogen Ion => NAD + Glycerol 3-phosphate; catalyst: Glycerol-3-phosphate dehydrogenase [NAD(+)], cytoplasmic (GPD1)
2. Isotetradecanoyl-CoA + Glycerol 3-phosphate => Coenzyme A + LPA(i-14:0/0:0); catalyst: Glycerol-3-phosphate acyltransferase 1, mitochondrial (GPAM)
3. LPA(i-14:0/0:0) + Anteisopentadecanoyl-CoA => Coenzyme A + PA(i-14:0/a-15:0); catalyst: 1-acyl-sn-glycerol-3-phosphate acyltransferase epsilon (AGPAT5)
4. Cytidine triphosphate + PA(i-14:0/a-15:0) => CDP-DG(i-14:0/a-15:0) + Pyrophosphate; catalyst: Phosphatidate cytidylyltransferase 2 (CDS2); EC 2.7.7.41
5. CDP-DG(i-14:0/a-15:0) + Glycerol 3-phosphate => Cytidine monophosphate + PGP(i-14:0/a-15:0); catalyst: CDP-diacylglycerol--glycerol-3-phosphate 3-phosphatidyltransferase, mitochondrial (PGS1); EC 2.7.8.5
6. Water + PGP(i-14:0/a-15:0) => PG(i-14:0/a-15:0) + Phosphate; catalyst: Phosphatidylglycerophosphatase and protein-tyrosine phosphatase 1 (PTPMT1)
7. CDP-DG(i-14:0/i-17:0) + PG(i-14:0/a-15:0) => Cytidine monophosphate + CL(i-14:0/a-15:0/i-14:0/i-17:0); catalyst: Cardiolipin synthase (CRLS1)

Linked pathways:
Glycolysis via Dihydroxyacetone phosphate

Proteins:
Phosphatidate cytidylyltransferase 2 (CDS2, O95674); Cardiolipin synthase (CRLS1, Q9UJA2); CDP-diacylglycerol--glycerol-3-phosphate 3-phosphatidyltransferase, mitochondrial (PGS1, Q32NB8); Glycerol-3-phosphate acyltransferase 1, mitochondrial (GPAM, Q9HCL2); Glycerol-3-phosphate dehydrogenase [NAD(+)], cytoplasmic (GPD1, P21695); Phosphatidylglycerophosphatase and protein-tyrosine phosphatase 1 (PTPMT1, Q8WUK0); 1-acyl-sn-glycerol-3-phosphate acyltransferase epsilon (AGPAT5, Q9NUQ2)

Metabolites:
Anteisopentadecanoyl-CoA; CDP-DG(i-14:0/a-15:0); CDP-DG(i-14:0/i-17:0); CL(i-14:0/a-15:0/i-14:0/i-17:0); Coenzyme A; Cytidine monophosphate; Cytidine triphosphate; Dihydroxyacetone phosphate; Glycerol 3-phosphate; Hydrogen Ion; Isotetradecanoyl-CoA; LPA(i-14:0/0:0); NAD; NADH; PA(i-14:0/a-15:0); PG(i-14:0/a-15:0); PGP(i-14:0/a-15:0); Phosphate; Pyrophosphate; Water

References:
PMID 16678169, PMID 21173190, PMID 22409430, PMID 18238778, PMID 16460752, PMID 24549054, PMID 7772607, PMID 14702039, PMID 17974005